One subsystem of Microcystis_aeruginosa_PCC_7005_net_KBase_model (jackmeersman/ComputationalBiologyResearch), a genome-scale metabolic model of Microcystis aeruginosa PCC 7005: 3 reactions and 5 genes.
The model file names no subsystems; reactions are grouped by the subsystem or pathway that their identifiers have in BiGG, VMH, KEGG or MetaCyc, so a group may be only a fragment of its pathway.

1. ATP:D-tagatose-6-phosphate 1-phosphotransferase, EC 2.7.1.11, 2.7.1.144, 2.7.1.56
   ATP + D-Tagatose 6-phosphate ⇌ ADP + H+ + D-Tagatose 1,6-biphosphate  (cytosol_0)
   Genes: kb|g.215702.CDS.4396 or kb|g.215702.CDS.2535

2. UDPglucose 4-epimerase, EC 5.1.3.2
   UDP-glucose ⇌ UDP-galactose  (cytosol_0)
   Genes: kb|g.215702.CDS.2213 or kb|g.215702.CDS.881

3. 2 dehydro 3 deoxy D galactonate 6 phosphate D glyceraldehyde 3 phosphate lyase pyruvate forming, EC 4.1.2.21, 4.1.2.55
   2-Dehydro-3-deoxy-D-galactonate 6-phosphate ⇌ Pyruvate + Glyceraldehyde3-phosphate  (cytosol_0)
   Genes: kb|g.215702.CDS.1107

Genes: kb|g.215702.CDS.4396, kb|g.215702.CDS.2535, kb|g.215702.CDS.2213, kb|g.215702.CDS.881, kb|g.215702.CDS.1107

Subsystem: Galactose metabolism